Path2Models BMID000000140472: Carbon fixation in photosynthetic organisms
Organism: Staphylococcus aureus (strain USA300 / TCH1516)
15 reactions and 15 genes.
The model assigns no subsystems; reactions are grouped by the KEGG pathway of their KEGG reaction, so a group may be only a fragment of its pathway. Arrows are two-way because the pipeline did not curate directions.

1. D-fructose-1,6-bisphosphate D-glyceraldehyde-3-phosphate-lyase (glycerone-phosphate-forming), EC 4.1.2.13
   D-fructofuranose 1,6-bisphosphate(4-) ⇌ D-glyceraldehyde 3-phosphate + glycerone phosphate  (intracellular)
   Genes: USA300HOU_2113 or USA300HOU_2599
   KEGG R01068, R01070

2. D-glyceraldehyde-3-phosphate:NAD+ oxidoreductase (phosphorylating), EC 1.2.1.12, 1.2.1.13, 1.2.1.59
   H(+) + NADH(2-) + 3-phosphonato-D-glyceroyl phosphate(4-) ⇌ D-glyceraldehyde 3-phosphate + NAD(+) + phosphate  (intracellular)
   Genes: USA300HOU_0802 or USA300HOU_1674
   KEGG R01061

3. D-glyceraldehyde-3-phosphate aldose-ketose-isomerase, EC 5.3.1.1
   glycerone phosphate ⇌ D-glyceraldehyde 3-phosphate  (intracellular)
   Genes: USA300HOU_0804
   KEGG R01015

4. Sedoheptulose-7-phosphate:D-glyceraldehyde-3-phosphate glycolaldehyde transferase, EC 2.2.1.1
   sedoheptulose 7-phosphate(2-) + D-glyceraldehyde 3-phosphate ⇌ D-xylulose 5-phosphate(2-) + D-ribose 5-phosphate  (intracellular)
   Genes: USA300HOU_1279
   KEGG R01641

5. D-ribose-5-phosphate aldose-ketose-isomerase, EC 5.3.1.20, 5.3.1.6
   D-ribulose 5-phosphate(2-) ⇌ D-ribose 5-phosphate  (intracellular)
   Genes: USA300HOU_2316
   KEGG R01056

6. D-Ribulose-5-phosphate 3-epimerase, EC 5.1.3.1
   D-xylulose 5-phosphate(2-) ⇌ D-ribulose 5-phosphate(2-)  (intracellular)
   Genes: USA300HOU_1159
   KEGG R01529

7. D-Fructose 6-phosphate:D-glyceraldehyde-3-phosphate glycolaldehyde transferase, EC 2.2.1.1
   D-xylulose 5-phosphate(2-) + D-erythrose 4-phosphate(2-) ⇌ D-glyceraldehyde 3-phosphate + beta-D-fructofuranose 6-phosphate(2-)  (intracellular)
   Genes: USA300HOU_1279
   KEGG R01067, R01830

8. D-glyceraldehyde-3-phosphate:NADP+ oxidoreductase (phosphorylating), EC 1.2.1.13, 1.2.1.59
   H(+) + 3-phosphonato-D-glyceroyl phosphate(4-) + NADPH ⇌ NADP(+) + D-glyceraldehyde 3-phosphate + phosphate  (intracellular)
   Genes: USA300HOU_0802 or USA300HOU_1674
   KEGG R01063

9. D-Fructose-1,6-bisphosphate 1-phosphohydrolase, EC 3.1.3.11
   H2O + D-fructofuranose 1,6-bisphosphate(4-) ⇌ beta-D-fructofuranose 6-phosphate(2-) + phosphate  (intracellular)
   Genes: USA300HOU_2505 or USA300HOU_1685
   KEGG R00762, R04780

10. (S)-malate:NAD+ oxidoreductase (decarboxylating), EC 1.1.1.38, 1.1.1.39, 1.1.1.40, 4.1.1.3
   NAD(+) + (S)-malate ⇌ NADH(2-) + CO(2) + pyruvate  (intracellular)
   Genes: USA300HOU_1688
   KEGG R00214

11. ATP:oxaloacetate carboxy-lyase (transphosphorylating;phosphoenolpyruvate-forming), EC 4.1.1.49
   CO(2) + ADP + phosphoenolpyruvate ⇌ ATP + oxaloacetate  (intracellular)
   Genes: USA300HOU_1778
   KEGG R00341

12. phosphate:oxaloacetate carboxy-lyase (adding phosphate;phosphoenolpyruvate-forming), EC 4.1.1.31
   H(+) + oxaloacetate + phosphate ⇌ CO(2) + H2O + phosphoenolpyruvate  (intracellular)
   Genes: USA300HOU_1778
   KEGG R00345

13. L-Alanine:2-oxoglutarate aminotransferase, EC 2.6.1.2
   pyruvate + L-glutamate ⇌ 2-oxoglutarate + L-alanine zwitterion  (intracellular)
   Genes: USA300HOU_1376 or USA300HOU_1696
   KEGG R00258

14. Sedoheptulose 1,7-bisphosphate D-glyceraldehyde-3-phosphate-lyase, EC 4.1.2.-, 4.1.2.13
   D-erythrose 4-phosphate(2-) + glycerone phosphate ⇌ sedoheptulose 1,7-bisphosphate(4-)  (intracellular)
   Genes: USA300HOU_2113 or USA300HOU_2599
   KEGG R01829

15. ATP:3-phospho-D-glycerate 1-phosphotransferase, EC 2.7.2.3
   3-phosphonato-D-glyceroyl phosphate(4-) + ADP ⇌ 3-phospho-D-glycerate + ATP  (intracellular)
   Genes: USA300HOU_0803
   KEGG R01512